EColiCore2-compressed  (klamt-lab/CommModelPy): Transport (part 4 of 4)
Organism: an organism or community that the file does not name
452 reactions.
The model file names no subsystems; reactions are grouped by the subsystem or pathway that their identifiers have in BiGG, VMH, KEGG or MetaCyc, so a group may be only a fragment of its pathway.

reaction | equation | compartment | EC | gene rule | PMID
ru5p__D_c_to_ru5p__D_PSEUDOREAC2_REV_ecoli1 | EXCHG_ecoli1_ru5p__D_c_to_ru5p__D_PSEUDOMET_REV [exchg] + 0.333333 H2O [internal_Species] + 0.333333 ATP [internal_Species] → 0.333333 ADP [external_Species] + 0.333333 H+ [internal_Species] + 0.333333 Phosphate [external_Species] | several | - | - | -
acon__C_c_to_acon__C_PSEUDOREAC2_REV_ecoli1 | EXCHG_ecoli1_acon__C_c_to_acon__C_PSEUDOMET_REV [exchg] + 0.333333 H2O [internal_Species] + 0.333333 ATP [internal_Species] → 0.333333 ADP [external_Species] + 0.333333 H+ [internal_Species] + 0.333333 Phosphate [external_Species] | several | - | - | -
dha_c_to_dha_PSEUDOREAC2_REV_ecoli1 | EXCHG_ecoli1_dha_c_to_dha_PSEUDOMET_REV [exchg] + 0.333333 H2O [internal_Species] + 0.333333 ATP [internal_Species] → 0.333333 ADP [external_Species] + 0.333333 H+ [internal_Species] + 0.333333 Phosphate [external_Species] | several | - | - | -
etoh_p_to_etoh_PSEUDOREAC2_REV_ecoli1 | EXCHG_ecoli1_etoh_p_to_etoh_PSEUDOMET_REV [exchg] + 0.333333 H2O [internal_Species] + 0.333333 ATP [internal_Species] → 0.333333 ADP [external_Species] + 0.333333 H+ [internal_Species] + 0.333333 Phosphate [external_Species] | several | - | - | -
glyc_p_to_glyc_PSEUDOREAC2_REV_ecoli1 | EXCHG_ecoli1_glyc_p_to_glyc_PSEUDOMET_REV [exchg] + 0.333333 H2O [internal_Species] + 0.333333 ATP [internal_Species] → 0.333333 ADP [external_Species] + 0.333333 H+ [internal_Species] + 0.333333 Phosphate [external_Species] | several | - | - | -
for_p_to_for_PSEUDOREAC2_REV_ecoli1 | EXCHG_ecoli1_for_p_to_for_PSEUDOMET_REV [exchg] + 0.333333 H2O [internal_Species] + 0.333333 ATP [internal_Species] → 0.333333 ADP [external_Species] + 0.333333 H+ [internal_Species] + 0.333333 Phosphate [external_Species] | several | - | - | -
e4p_c_to_e4p_PSEUDOREAC2_REV_ecoli1 | EXCHG_ecoli1_e4p_c_to_e4p_PSEUDOMET_REV [exchg] + 0.333333 H2O [internal_Species] + 0.333333 ATP [internal_Species] → 0.333333 ADP [external_Species] + 0.333333 H+ [internal_Species] + 0.333333 Phosphate [external_Species] | several | - | - | -
6pgl_c_to_6pgl_PSEUDOREAC2_REV_ecoli1 | EXCHG_ecoli1_6pgl_c_to_6pgl_PSEUDOMET_REV [exchg] + 0.333333 H2O [internal_Species] + 0.333333 ATP [internal_Species] → 0.333333 ADP [external_Species] + 0.333333 H+ [internal_Species] + 0.333333 Phosphate [external_Species] | several | - | - | -
2pg_c_to_2pg_PSEUDOREAC2_REV_ecoli1 | EXCHG_ecoli1_2pg_c_to_2pg_PSEUDOMET_REV [exchg] + 0.333333 H2O [internal_Species] + 0.333333 ATP [internal_Species] → 0.333333 ADP [external_Species] + 0.333333 H+ [internal_Species] + 0.333333 Phosphate [external_Species] | several | - | - | -
accoa_c_to_accoa_PSEUDOREAC2_REV_ecoli1 | EXCHG_ecoli1_accoa_c_to_accoa_PSEUDOMET_REV [exchg] + 0.333333 H2O [internal_Species] + 0.333333 ATP [internal_Species] → 0.333333 ADP [external_Species] + 0.333333 H+ [internal_Species] + 0.333333 Phosphate [external_Species] | several | - | - | -
mal__L_c_to_mal__L_PSEUDOREAC2_REV_ecoli1 | EXCHG_ecoli1_mal__L_c_to_mal__L_PSEUDOMET_REV [exchg] + 0.333333 H2O [internal_Species] + 0.333333 ATP [internal_Species] → 0.333333 ADP [external_Species] + 0.333333 H+ [internal_Species] + 0.333333 Phosphate [external_Species] | several | - | - | -
glc__D_p_to_glc__D_PSEUDOREAC2_REV_ecoli1 | EXCHG_ecoli1_glc__D_p_to_glc__D_PSEUDOMET_REV [exchg] + 0.333333 H2O [internal_Species] + 0.333333 ATP [internal_Species] → 0.333333 ADP [external_Species] + 0.333333 H+ [internal_Species] + 0.333333 Phosphate [external_Species] | several | - | - | -
h2_p_to_h2_PSEUDOREAC2_REV_ecoli1 | EXCHG_ecoli1_h2_p_to_h2_PSEUDOMET_REV [exchg] + 0.333333 H2O [internal_Species] + 0.333333 ATP [internal_Species] → 0.333333 ADP [external_Species] + 0.333333 H+ [internal_Species] + 0.333333 Phosphate [external_Species] | several | - | - | -
mql8_c_to_mql8_PSEUDOREAC2_REV_ecoli1 | EXCHG_ecoli1_mql8_c_to_mql8_PSEUDOMET_REV [exchg] + 0.333333 H2O [internal_Species] + 0.333333 ATP [internal_Species] → 0.333333 ADP [external_Species] + 0.333333 H+ [internal_Species] + 0.333333 Phosphate [external_Species] | several | - | - | -
nadh_c_to_nadh_PSEUDOREAC2_REV_ecoli1 | EXCHG_ecoli1_nadh_c_to_nadh_PSEUDOMET_REV [exchg] + 0.333333 H2O [internal_Species] + 0.333333 ATP [internal_Species] → 0.333333 ADP [external_Species] + 0.333333 H+ [internal_Species] + 0.333333 Phosphate [external_Species] | several | - | - | -
6pgc_c_to_6pgc_PSEUDOREAC2_REV_ecoli1 | EXCHG_ecoli1_6pgc_c_to_6pgc_PSEUDOMET_REV [exchg] + 0.333333 H2O [internal_Species] + 0.333333 ATP [internal_Species] → 0.333333 ADP [external_Species] + 0.333333 H+ [internal_Species] + 0.333333 Phosphate [external_Species] | several | - | - | -
xu5p__D_c_to_xu5p__D_PSEUDOREAC2_REV_ecoli1 | EXCHG_ecoli1_xu5p__D_c_to_xu5p__D_PSEUDOMET_REV [exchg] + 0.333333 H2O [internal_Species] + 0.333333 ATP [internal_Species] → 0.333333 ADP [external_Species] + 0.333333 H+ [internal_Species] + 0.333333 Phosphate [external_Species] | several | - | - | -
13dpg_c_to_13dpg_PSEUDOREAC2_REV_ecoli1 | EXCHG_ecoli1_13dpg_c_to_13dpg_PSEUDOMET_REV [exchg] + 0.333333 H2O [internal_Species] + 0.333333 ATP [internal_Species] → 0.333333 ADP [external_Species] + 0.333333 H+ [internal_Species] + 0.333333 Phosphate [external_Species] | several | - | - | -
2ddg6p_c_to_2ddg6p_PSEUDOREAC2_REV_ecoli1 | EXCHG_ecoli1_2ddg6p_c_to_2ddg6p_PSEUDOMET_REV [exchg] + 0.333333 H2O [internal_Species] + 0.333333 ATP [internal_Species] → 0.333333 ADP [external_Species] + 0.333333 H+ [internal_Species] + 0.333333 Phosphate [external_Species] | several | - | - | -
mthgxl_c_to_mthgxl_PSEUDOREAC2_REV_ecoli1 | EXCHG_ecoli1_mthgxl_c_to_mthgxl_PSEUDOMET_REV [exchg] + 0.333333 H2O [internal_Species] + 0.333333 ATP [internal_Species] → 0.333333 ADP [external_Species] + 0.333333 H+ [internal_Species] + 0.333333 Phosphate [external_Species] | several | - | - | -
pyr_c_to_pyr_PSEUDOREAC2_REV_ecoli1 | EXCHG_ecoli1_pyr_c_to_pyr_PSEUDOMET_REV [exchg] + 0.333333 H2O [internal_Species] + 0.333333 ATP [internal_Species] → 0.333333 ADP [external_Species] + 0.333333 H+ [internal_Species] + 0.333333 Phosphate [external_Species] | several | - | - | -
g6p_c_to_g6p_PSEUDOREAC2_REV_ecoli1 | EXCHG_ecoli1_g6p_c_to_g6p_PSEUDOMET_REV [exchg] + 0.333333 H2O [internal_Species] + 0.333333 ATP [internal_Species] → 0.333333 ADP [external_Species] + 0.333333 H+ [internal_Species] + 0.333333 Phosphate [external_Species] | several | - | - | -
ac_p_to_ac_PSEUDOREAC2_REV_ecoli1 | EXCHG_ecoli1_ac_p_to_ac_PSEUDOMET_REV [exchg] + 0.333333 H2O [internal_Species] + 0.333333 ATP [internal_Species] → 0.333333 ADP [external_Species] + 0.333333 H+ [internal_Species] + 0.333333 Phosphate [external_Species] | several | - | - | -
o2_p_to_o2_PSEUDOREAC2_REV_ecoli1 | EXCHG_ecoli1_o2_p_to_o2_PSEUDOMET_REV [exchg] + 0.333333 H2O [internal_Species] + 0.333333 ATP [internal_Species] → 0.333333 ADP [external_Species] + 0.333333 H+ [internal_Species] + 0.333333 Phosphate [external_Species] | several | - | - | -
q8_p_to_q8_PSEUDOREAC2_REV_ecoli1 | EXCHG_ecoli1_q8_p_to_q8_PSEUDOMET_REV [exchg] + 0.333333 H2O [internal_Species] + 0.333333 ATP [internal_Species] → 0.333333 ADP [external_Species] + 0.333333 H+ [internal_Species] + 0.333333 Phosphate [external_Species] | several | - | - | -
succoa_c_to_succoa_PSEUDOREAC2_REV_ecoli1 | EXCHG_ecoli1_succoa_c_to_succoa_PSEUDOMET_REV [exchg] + 0.333333 H2O [internal_Species] + 0.333333 ATP [internal_Species] → 0.333333 ADP [external_Species] + 0.333333 H+ [internal_Species] + 0.333333 Phosphate [external_Species] | several | - | - | -
icit_c_to_icit_PSEUDOREAC2_REV_ecoli1 | EXCHG_ecoli1_icit_c_to_icit_PSEUDOMET_REV [exchg] + 0.333333 H2O [internal_Species] + 0.333333 ATP [internal_Species] → 0.333333 ADP [external_Species] + 0.333333 H+ [internal_Species] + 0.333333 Phosphate [external_Species] | several | - | - | -
akg_c_to_akg_PSEUDOREAC2_REV_ecoli1 | EXCHG_ecoli1_akg_c_to_akg_PSEUDOMET_REV [exchg] + 0.333333 H2O [internal_Species] + 0.333333 ATP [internal_Species] → 0.333333 ADP [external_Species] + 0.333333 H+ [internal_Species] + 0.333333 Phosphate [external_Species] | several | - | - | -
dhap_c_to_dhap_PSEUDOREAC2_REV_ecoli1 | EXCHG_ecoli1_dhap_c_to_dhap_PSEUDOMET_REV [exchg] + 0.333333 H2O [internal_Species] + 0.333333 ATP [internal_Species] → 0.333333 ADP [external_Species] + 0.333333 H+ [internal_Species] + 0.333333 Phosphate [external_Species] | several | - | - | -
actp_c_to_actp_PSEUDOREAC2_REV_ecoli1 | EXCHG_ecoli1_actp_c_to_actp_PSEUDOMET_REV [exchg] + 0.333333 H2O [internal_Species] + 0.333333 ATP [internal_Species] → 0.333333 ADP [external_Species] + 0.333333 H+ [internal_Species] + 0.333333 Phosphate [external_Species] | several | - | - | -
3pg_c_to_3pg_PSEUDOREAC2_REV_ecoli1 | EXCHG_ecoli1_3pg_c_to_3pg_PSEUDOMET_REV [exchg] + 0.333333 H2O [internal_Species] + 0.333333 ATP [internal_Species] → 0.333333 ADP [external_Species] + 0.333333 H+ [internal_Species] + 0.333333 Phosphate [external_Species] | several | - | - | -
fum_c_to_fum_PSEUDOREAC2_REV_ecoli1 | EXCHG_ecoli1_fum_c_to_fum_PSEUDOMET_REV [exchg] + 0.333333 H2O [internal_Species] + 0.333333 ATP [internal_Species] → 0.333333 ADP [external_Species] + 0.333333 H+ [internal_Species] + 0.333333 Phosphate [external_Species] | several | - | - | -
glx_c_to_glx_PSEUDOREAC2_REV_ecoli1 | EXCHG_ecoli1_glx_c_to_glx_PSEUDOMET_REV [exchg] + 0.333333 H2O [internal_Species] + 0.333333 ATP [internal_Species] → 0.333333 ADP [external_Species] + 0.333333 H+ [internal_Species] + 0.333333 Phosphate [external_Species] | several | - | - | -
s7p_c_to_s7p_PSEUDOREAC2_REV_ecoli1 | EXCHG_ecoli1_s7p_c_to_s7p_PSEUDOMET_REV [exchg] + 0.333333 H2O [internal_Species] + 0.333333 ATP [internal_Species] → 0.333333 ADP [external_Species] + 0.333333 H+ [internal_Species] + 0.333333 Phosphate [external_Species] | several | - | - | -
nadph_c_to_nadph_PSEUDOREAC2_REV_ecoli1 | EXCHG_ecoli1_nadph_c_to_nadph_PSEUDOMET_REV [exchg] + 0.333333 H2O [internal_Species] + 0.333333 ATP [internal_Species] → 0.333333 ADP [external_Species] + 0.333333 H+ [internal_Species] + 0.333333 Phosphate [external_Species] | several | - | - | -
cit_c_to_cit_PSEUDOREAC2_REV_ecoli1 | EXCHG_ecoli1_cit_c_to_cit_PSEUDOMET_REV [exchg] + 0.333333 H2O [internal_Species] + 0.333333 ATP [internal_Species] → 0.333333 ADP [external_Species] + 0.333333 H+ [internal_Species] + 0.333333 Phosphate [external_Species] | several | - | - | -
nadp_p_to_nadp_PSEUDOREAC2_REV_ecoli1 | EXCHG_ecoli1_nadp_p_to_nadp_PSEUDOMET_REV [exchg] + 0.333333 H2O [internal_Species] + 0.333333 ATP [internal_Species] → 0.333333 ADP [external_Species] + 0.333333 H+ [internal_Species] + 0.333333 Phosphate [external_Species] | several | - | - | -
mqn8_p_to_mqn8_PSEUDOREAC2_REV_ecoli1 | EXCHG_ecoli1_mqn8_p_to_mqn8_PSEUDOMET_REV [exchg] + 0.333333 H2O [internal_Species] + 0.333333 ATP [internal_Species] → 0.333333 ADP [external_Species] + 0.333333 H+ [internal_Species] + 0.333333 Phosphate [external_Species] | several | - | - | -
r5p_c_to_r5p_PSEUDOREAC2_REV_ecoli1 | EXCHG_ecoli1_r5p_c_to_r5p_PSEUDOMET_REV [exchg] + 0.333333 H2O [internal_Species] + 0.333333 ATP [internal_Species] → 0.333333 ADP [external_Species] + 0.333333 H+ [internal_Species] + 0.333333 Phosphate [external_Species] | several | - | - | -
f6p_c_to_f6p_PSEUDOREAC2_REV_ecoli1 | EXCHG_ecoli1_f6p_c_to_f6p_PSEUDOMET_REV [exchg] + 0.333333 H2O [internal_Species] + 0.333333 ATP [internal_Species] → 0.333333 ADP [external_Species] + 0.333333 H+ [internal_Species] + 0.333333 Phosphate [external_Species] | several | - | - | -
nad_p_to_nad_PSEUDOREAC2_REV_ecoli1 | EXCHG_ecoli1_nad_p_to_nad_PSEUDOMET_REV [exchg] + 0.333333 H2O [internal_Species] + 0.333333 ATP [internal_Species] → 0.333333 ADP [external_Species] + 0.333333 H+ [internal_Species] + 0.333333 Phosphate [external_Species] | several | - | - | -
fdp_c_to_fdp_PSEUDOREAC2_REV_ecoli2 | EXCHG_ecoli2_fdp_c_to_fdp_PSEUDOMET_REV [exchg] + 0.333333 H2O [internal_Species] + 0.333333 ATP [internal_Species] → 0.333333 ADP [external_Species] + 0.333333 H+ [internal_Species] + 0.333333 Phosphate [external_Species] | several | - | - | -
g3p_c_to_g3p_PSEUDOREAC2_REV_ecoli2 | EXCHG_ecoli2_g3p_c_to_g3p_PSEUDOMET_REV [exchg] + 0.333333 H2O [internal_Species] + 0.333333 ATP [internal_Species] → 0.333333 ADP [external_Species] + 0.333333 H+ [internal_Species] + 0.333333 Phosphate [external_Species] | several | - | - | -
succ_p_to_succ_PSEUDOREAC2_REV_ecoli2 | EXCHG_ecoli2_succ_p_to_succ_PSEUDOMET_REV [exchg] + 0.333333 H2O [internal_Species] + 0.333333 ATP [internal_Species] → 0.333333 ADP [external_Species] + 0.333333 H+ [internal_Species] + 0.333333 Phosphate [external_Species] | several | - | - | -
acald_c_to_acald_PSEUDOREAC2_REV_ecoli2 | EXCHG_ecoli2_acald_c_to_acald_PSEUDOMET_REV [exchg] + 0.333333 H2O [internal_Species] + 0.333333 ATP [internal_Species] → 0.333333 ADP [external_Species] + 0.333333 H+ [internal_Species] + 0.333333 Phosphate [external_Species] | several | - | - | -
amp_c_to_amp_PSEUDOREAC2_REV_ecoli2 | EXCHG_ecoli2_amp_c_to_amp_PSEUDOMET_REV [exchg] + 0.333333 H2O [internal_Species] + 0.333333 ATP [internal_Species] → 0.333333 ADP [external_Species] + 0.333333 H+ [internal_Species] + 0.333333 Phosphate [external_Species] | several | - | - | -
glyc3p_c_to_glyc3p_PSEUDOREAC2_REV_ecoli2 | EXCHG_ecoli2_glyc3p_c_to_glyc3p_PSEUDOMET_REV [exchg] + 0.333333 H2O [internal_Species] + 0.333333 ATP [internal_Species] → 0.333333 ADP [external_Species] + 0.333333 H+ [internal_Species] + 0.333333 Phosphate [external_Species] | several | - | - | -
lac__D_p_to_lac__D_PSEUDOREAC2_REV_ecoli2 | EXCHG_ecoli2_lac__D_p_to_lac__D_PSEUDOMET_REV [exchg] + 0.333333 H2O [internal_Species] + 0.333333 ATP [internal_Species] → 0.333333 ADP [external_Species] + 0.333333 H+ [internal_Species] + 0.333333 Phosphate [external_Species] | several | - | - | -
oaa_c_to_oaa_PSEUDOREAC2_REV_ecoli2 | EXCHG_ecoli2_oaa_c_to_oaa_PSEUDOMET_REV [exchg] + 0.333333 H2O [internal_Species] + 0.333333 ATP [internal_Species] → 0.333333 ADP [external_Species] + 0.333333 H+ [internal_Species] + 0.333333 Phosphate [external_Species] | several | - | - | -
q8h2_c_to_q8h2_PSEUDOREAC2_REV_ecoli2 | EXCHG_ecoli2_q8h2_c_to_q8h2_PSEUDOMET_REV [exchg] + 0.333333 H2O [internal_Species] + 0.333333 ATP [internal_Species] → 0.333333 ADP [external_Species] + 0.333333 H+ [internal_Species] + 0.333333 Phosphate [external_Species] | several | - | - | -
coa_p_to_coa_PSEUDOREAC2_REV_ecoli2 | EXCHG_ecoli2_coa_p_to_coa_PSEUDOMET_REV [exchg] + 0.333333 H2O [internal_Species] + 0.333333 ATP [internal_Species] → 0.333333 ADP [external_Species] + 0.333333 H+ [internal_Species] + 0.333333 Phosphate [external_Species] | several | - | - | -
atp_c_to_atp_PSEUDOREAC2_REV_ecoli2 | EXCHG_ecoli2_atp_c_to_atp_PSEUDOMET_REV [exchg] + 0.333333 H2O [internal_Species] + 0.333333 ATP [internal_Species] → 0.333333 ADP [external_Species] + 0.333333 H+ [internal_Species] + 0.333333 Phosphate [external_Species] | several | - | - | -
pep_c_to_pep_PSEUDOREAC2_REV_ecoli2 | EXCHG_ecoli2_pep_c_to_pep_PSEUDOMET_REV [exchg] + 0.333333 H2O [internal_Species] + 0.333333 ATP [internal_Species] → 0.333333 ADP [external_Species] + 0.333333 H+ [internal_Species] + 0.333333 Phosphate [external_Species] | several | - | - | -
co2_p_to_co2_PSEUDOREAC2_REV_ecoli2 | EXCHG_ecoli2_co2_p_to_co2_PSEUDOMET_REV [exchg] + 0.333333 H2O [internal_Species] + 0.333333 ATP [internal_Species] → 0.333333 ADP [external_Species] + 0.333333 H+ [internal_Species] + 0.333333 Phosphate [external_Species] | several | - | - | -
ru5p__D_c_to_ru5p__D_PSEUDOREAC2_REV_ecoli2 | EXCHG_ecoli2_ru5p__D_c_to_ru5p__D_PSEUDOMET_REV [exchg] + 0.333333 H2O [internal_Species] + 0.333333 ATP [internal_Species] → 0.333333 ADP [external_Species] + 0.333333 H+ [internal_Species] + 0.333333 Phosphate [external_Species] | several | - | - | -
acon__C_c_to_acon__C_PSEUDOREAC2_REV_ecoli2 | EXCHG_ecoli2_acon__C_c_to_acon__C_PSEUDOMET_REV [exchg] + 0.333333 H2O [internal_Species] + 0.333333 ATP [internal_Species] → 0.333333 ADP [external_Species] + 0.333333 H+ [internal_Species] + 0.333333 Phosphate [external_Species] | several | - | - | -
dha_c_to_dha_PSEUDOREAC2_REV_ecoli2 | EXCHG_ecoli2_dha_c_to_dha_PSEUDOMET_REV [exchg] + 0.333333 H2O [internal_Species] + 0.333333 ATP [internal_Species] → 0.333333 ADP [external_Species] + 0.333333 H+ [internal_Species] + 0.333333 Phosphate [external_Species] | several | - | - | -
etoh_p_to_etoh_PSEUDOREAC2_REV_ecoli2 | EXCHG_ecoli2_etoh_p_to_etoh_PSEUDOMET_REV [exchg] + 0.333333 H2O [internal_Species] + 0.333333 ATP [internal_Species] → 0.333333 ADP [external_Species] + 0.333333 H+ [internal_Species] + 0.333333 Phosphate [external_Species] | several | - | - | -
glyc_p_to_glyc_PSEUDOREAC2_REV_ecoli2 | EXCHG_ecoli2_glyc_p_to_glyc_PSEUDOMET_REV [exchg] + 0.333333 H2O [internal_Species] + 0.333333 ATP [internal_Species] → 0.333333 ADP [external_Species] + 0.333333 H+ [internal_Species] + 0.333333 Phosphate [external_Species] | several | - | - | -
for_p_to_for_PSEUDOREAC2_REV_ecoli2 | EXCHG_ecoli2_for_p_to_for_PSEUDOMET_REV [exchg] + 0.333333 H2O [internal_Species] + 0.333333 ATP [internal_Species] → 0.333333 ADP [external_Species] + 0.333333 H+ [internal_Species] + 0.333333 Phosphate [external_Species] | several | - | - | -
e4p_c_to_e4p_PSEUDOREAC2_REV_ecoli2 | EXCHG_ecoli2_e4p_c_to_e4p_PSEUDOMET_REV [exchg] + 0.333333 H2O [internal_Species] + 0.333333 ATP [internal_Species] → 0.333333 ADP [external_Species] + 0.333333 H+ [internal_Species] + 0.333333 Phosphate [external_Species] | several | - | - | -
6pgl_c_to_6pgl_PSEUDOREAC2_REV_ecoli2 | EXCHG_ecoli2_6pgl_c_to_6pgl_PSEUDOMET_REV [exchg] + 0.333333 H2O [internal_Species] + 0.333333 ATP [internal_Species] → 0.333333 ADP [external_Species] + 0.333333 H+ [internal_Species] + 0.333333 Phosphate [external_Species] | several | - | - | -
2pg_c_to_2pg_PSEUDOREAC2_REV_ecoli2 | EXCHG_ecoli2_2pg_c_to_2pg_PSEUDOMET_REV [exchg] + 0.333333 H2O [internal_Species] + 0.333333 ATP [internal_Species] → 0.333333 ADP [external_Species] + 0.333333 H+ [internal_Species] + 0.333333 Phosphate [external_Species] | several | - | - | -
accoa_c_to_accoa_PSEUDOREAC2_REV_ecoli2 | EXCHG_ecoli2_accoa_c_to_accoa_PSEUDOMET_REV [exchg] + 0.333333 H2O [internal_Species] + 0.333333 ATP [internal_Species] → 0.333333 ADP [external_Species] + 0.333333 H+ [internal_Species] + 0.333333 Phosphate [external_Species] | several | - | - | -
mal__L_c_to_mal__L_PSEUDOREAC2_REV_ecoli2 | EXCHG_ecoli2_mal__L_c_to_mal__L_PSEUDOMET_REV [exchg] + 0.333333 H2O [internal_Species] + 0.333333 ATP [internal_Species] → 0.333333 ADP [external_Species] + 0.333333 H+ [internal_Species] + 0.333333 Phosphate [external_Species] | several | - | - | -
glc__D_p_to_glc__D_PSEUDOREAC2_REV_ecoli2 | EXCHG_ecoli2_glc__D_p_to_glc__D_PSEUDOMET_REV [exchg] + 0.333333 H2O [internal_Species] + 0.333333 ATP [internal_Species] → 0.333333 ADP [external_Species] + 0.333333 H+ [internal_Species] + 0.333333 Phosphate [external_Species] | several | - | - | -
h2_p_to_h2_PSEUDOREAC2_REV_ecoli2 | EXCHG_ecoli2_h2_p_to_h2_PSEUDOMET_REV [exchg] + 0.333333 H2O [internal_Species] + 0.333333 ATP [internal_Species] → 0.333333 ADP [external_Species] + 0.333333 H+ [internal_Species] + 0.333333 Phosphate [external_Species] | several | - | - | -
mql8_c_to_mql8_PSEUDOREAC2_REV_ecoli2 | EXCHG_ecoli2_mql8_c_to_mql8_PSEUDOMET_REV [exchg] + 0.333333 H2O [internal_Species] + 0.333333 ATP [internal_Species] → 0.333333 ADP [external_Species] + 0.333333 H+ [internal_Species] + 0.333333 Phosphate [external_Species] | several | - | - | -
nadh_c_to_nadh_PSEUDOREAC2_REV_ecoli2 | EXCHG_ecoli2_nadh_c_to_nadh_PSEUDOMET_REV [exchg] + 0.333333 H2O [internal_Species] + 0.333333 ATP [internal_Species] → 0.333333 ADP [external_Species] + 0.333333 H+ [internal_Species] + 0.333333 Phosphate [external_Species] | several | - | - | -
6pgc_c_to_6pgc_PSEUDOREAC2_REV_ecoli2 | EXCHG_ecoli2_6pgc_c_to_6pgc_PSEUDOMET_REV [exchg] + 0.333333 H2O [internal_Species] + 0.333333 ATP [internal_Species] → 0.333333 ADP [external_Species] + 0.333333 H+ [internal_Species] + 0.333333 Phosphate [external_Species] | several | - | - | -
xu5p__D_c_to_xu5p__D_PSEUDOREAC2_REV_ecoli2 | EXCHG_ecoli2_xu5p__D_c_to_xu5p__D_PSEUDOMET_REV [exchg] + 0.333333 H2O [internal_Species] + 0.333333 ATP [internal_Species] → 0.333333 ADP [external_Species] + 0.333333 H+ [internal_Species] + 0.333333 Phosphate [external_Species] | several | - | - | -
13dpg_c_to_13dpg_PSEUDOREAC2_REV_ecoli2 | EXCHG_ecoli2_13dpg_c_to_13dpg_PSEUDOMET_REV [exchg] + 0.333333 H2O [internal_Species] + 0.333333 ATP [internal_Species] → 0.333333 ADP [external_Species] + 0.333333 H+ [internal_Species] + 0.333333 Phosphate [external_Species] | several | - | - | -
2ddg6p_c_to_2ddg6p_PSEUDOREAC2_REV_ecoli2 | EXCHG_ecoli2_2ddg6p_c_to_2ddg6p_PSEUDOMET_REV [exchg] + 0.333333 H2O [internal_Species] + 0.333333 ATP [internal_Species] → 0.333333 ADP [external_Species] + 0.333333 H+ [internal_Species] + 0.333333 Phosphate [external_Species] | several | - | - | -
mthgxl_c_to_mthgxl_PSEUDOREAC2_REV_ecoli2 | EXCHG_ecoli2_mthgxl_c_to_mthgxl_PSEUDOMET_REV [exchg] + 0.333333 H2O [internal_Species] + 0.333333 ATP [internal_Species] → 0.333333 ADP [external_Species] + 0.333333 H+ [internal_Species] + 0.333333 Phosphate [external_Species] | several | - | - | -
pyr_c_to_pyr_PSEUDOREAC2_REV_ecoli2 | EXCHG_ecoli2_pyr_c_to_pyr_PSEUDOMET_REV [exchg] + 0.333333 H2O [internal_Species] + 0.333333 ATP [internal_Species] → 0.333333 ADP [external_Species] + 0.333333 H+ [internal_Species] + 0.333333 Phosphate [external_Species] | several | - | - | -
g6p_c_to_g6p_PSEUDOREAC2_REV_ecoli2 | EXCHG_ecoli2_g6p_c_to_g6p_PSEUDOMET_REV [exchg] + 0.333333 H2O [internal_Species] + 0.333333 ATP [internal_Species] → 0.333333 ADP [external_Species] + 0.333333 H+ [internal_Species] + 0.333333 Phosphate [external_Species] | several | - | - | -
ac_p_to_ac_PSEUDOREAC2_REV_ecoli2 | EXCHG_ecoli2_ac_p_to_ac_PSEUDOMET_REV [exchg] + 0.333333 H2O [internal_Species] + 0.333333 ATP [internal_Species] → 0.333333 ADP [external_Species] + 0.333333 H+ [internal_Species] + 0.333333 Phosphate [external_Species] | several | - | - | -
o2_p_to_o2_PSEUDOREAC2_REV_ecoli2 | EXCHG_ecoli2_o2_p_to_o2_PSEUDOMET_REV [exchg] + 0.333333 H2O [internal_Species] + 0.333333 ATP [internal_Species] → 0.333333 ADP [external_Species] + 0.333333 H+ [internal_Species] + 0.333333 Phosphate [external_Species] | several | - | - | -
q8_p_to_q8_PSEUDOREAC2_REV_ecoli2 | EXCHG_ecoli2_q8_p_to_q8_PSEUDOMET_REV [exchg] + 0.333333 H2O [internal_Species] + 0.333333 ATP [internal_Species] → 0.333333 ADP [external_Species] + 0.333333 H+ [internal_Species] + 0.333333 Phosphate [external_Species] | several | - | - | -
succoa_c_to_succoa_PSEUDOREAC2_REV_ecoli2 | EXCHG_ecoli2_succoa_c_to_succoa_PSEUDOMET_REV [exchg] + 0.333333 H2O [internal_Species] + 0.333333 ATP [internal_Species] → 0.333333 ADP [external_Species] + 0.333333 H+ [internal_Species] + 0.333333 Phosphate [external_Species] | several | - | - | -
icit_c_to_icit_PSEUDOREAC2_REV_ecoli2 | EXCHG_ecoli2_icit_c_to_icit_PSEUDOMET_REV [exchg] + 0.333333 H2O [internal_Species] + 0.333333 ATP [internal_Species] → 0.333333 ADP [external_Species] + 0.333333 H+ [internal_Species] + 0.333333 Phosphate [external_Species] | several | - | - | -
akg_c_to_akg_PSEUDOREAC2_REV_ecoli2 | EXCHG_ecoli2_akg_c_to_akg_PSEUDOMET_REV [exchg] + 0.333333 H2O [internal_Species] + 0.333333 ATP [internal_Species] → 0.333333 ADP [external_Species] + 0.333333 H+ [internal_Species] + 0.333333 Phosphate [external_Species] | several | - | - | -
dhap_c_to_dhap_PSEUDOREAC2_REV_ecoli2 | EXCHG_ecoli2_dhap_c_to_dhap_PSEUDOMET_REV [exchg] + 0.333333 H2O [internal_Species] + 0.333333 ATP [internal_Species] → 0.333333 ADP [external_Species] + 0.333333 H+ [internal_Species] + 0.333333 Phosphate [external_Species] | several | - | - | -
actp_c_to_actp_PSEUDOREAC2_REV_ecoli2 | EXCHG_ecoli2_actp_c_to_actp_PSEUDOMET_REV [exchg] + 0.333333 H2O [internal_Species] + 0.333333 ATP [internal_Species] → 0.333333 ADP [external_Species] + 0.333333 H+ [internal_Species] + 0.333333 Phosphate [external_Species] | several | - | - | -
3pg_c_to_3pg_PSEUDOREAC2_REV_ecoli2 | EXCHG_ecoli2_3pg_c_to_3pg_PSEUDOMET_REV [exchg] + 0.333333 H2O [internal_Species] + 0.333333 ATP [internal_Species] → 0.333333 ADP [external_Species] + 0.333333 H+ [internal_Species] + 0.333333 Phosphate [external_Species] | several | - | - | -
fum_c_to_fum_PSEUDOREAC2_REV_ecoli2 | EXCHG_ecoli2_fum_c_to_fum_PSEUDOMET_REV [exchg] + 0.333333 H2O [internal_Species] + 0.333333 ATP [internal_Species] → 0.333333 ADP [external_Species] + 0.333333 H+ [internal_Species] + 0.333333 Phosphate [external_Species] | several | - | - | -
glx_c_to_glx_PSEUDOREAC2_REV_ecoli2 | EXCHG_ecoli2_glx_c_to_glx_PSEUDOMET_REV [exchg] + 0.333333 H2O [internal_Species] + 0.333333 ATP [internal_Species] → 0.333333 ADP [external_Species] + 0.333333 H+ [internal_Species] + 0.333333 Phosphate [external_Species] | several | - | - | -
s7p_c_to_s7p_PSEUDOREAC2_REV_ecoli2 | EXCHG_ecoli2_s7p_c_to_s7p_PSEUDOMET_REV [exchg] + 0.333333 H2O [internal_Species] + 0.333333 ATP [internal_Species] → 0.333333 ADP [external_Species] + 0.333333 H+ [internal_Species] + 0.333333 Phosphate [external_Species] | several | - | - | -
nadph_c_to_nadph_PSEUDOREAC2_REV_ecoli2 | EXCHG_ecoli2_nadph_c_to_nadph_PSEUDOMET_REV [exchg] + 0.333333 H2O [internal_Species] + 0.333333 ATP [internal_Species] → 0.333333 ADP [external_Species] + 0.333333 H+ [internal_Species] + 0.333333 Phosphate [external_Species] | several | - | - | -
cit_c_to_cit_PSEUDOREAC2_REV_ecoli2 | EXCHG_ecoli2_cit_c_to_cit_PSEUDOMET_REV [exchg] + 0.333333 H2O [internal_Species] + 0.333333 ATP [internal_Species] → 0.333333 ADP [external_Species] + 0.333333 H+ [internal_Species] + 0.333333 Phosphate [external_Species] | several | - | - | -
nadp_p_to_nadp_PSEUDOREAC2_REV_ecoli2 | EXCHG_ecoli2_nadp_p_to_nadp_PSEUDOMET_REV [exchg] + 0.333333 H2O [internal_Species] + 0.333333 ATP [internal_Species] → 0.333333 ADP [external_Species] + 0.333333 H+ [internal_Species] + 0.333333 Phosphate [external_Species] | several | - | - | -
mqn8_p_to_mqn8_PSEUDOREAC2_REV_ecoli2 | EXCHG_ecoli2_mqn8_p_to_mqn8_PSEUDOMET_REV [exchg] + 0.333333 H2O [internal_Species] + 0.333333 ATP [internal_Species] → 0.333333 ADP [external_Species] + 0.333333 H+ [internal_Species] + 0.333333 Phosphate [external_Species] | several | - | - | -
r5p_c_to_r5p_PSEUDOREAC2_REV_ecoli2 | EXCHG_ecoli2_r5p_c_to_r5p_PSEUDOMET_REV [exchg] + 0.333333 H2O [internal_Species] + 0.333333 ATP [internal_Species] → 0.333333 ADP [external_Species] + 0.333333 H+ [internal_Species] + 0.333333 Phosphate [external_Species] | several | - | - | -
f6p_c_to_f6p_PSEUDOREAC2_REV_ecoli2 | EXCHG_ecoli2_f6p_c_to_f6p_PSEUDOMET_REV [exchg] + 0.333333 H2O [internal_Species] + 0.333333 ATP [internal_Species] → 0.333333 ADP [external_Species] + 0.333333 H+ [internal_Species] + 0.333333 Phosphate [external_Species] | several | - | - | -
nad_p_to_nad_PSEUDOREAC2_REV_ecoli2 | EXCHG_ecoli2_nad_p_to_nad_PSEUDOMET_REV [exchg] + 0.333333 H2O [internal_Species] + 0.333333 ATP [internal_Species] → 0.333333 ADP [external_Species] + 0.333333 H+ [internal_Species] + 0.333333 Phosphate [external_Species] | several | - | - | -
FBP_ecoli1: FBP | D-Fructose1,6-bisphosphate [internal_Species] + H2O [internal_Species] → D-Fructose6-phosphate [internal_Species] + Phosphate [external_Species] | several | - | - | -
PFK_ecoli1: PFK | ATP [internal_Species] + D-Fructose6-phosphate [internal_Species] → ADP [external_Species] + D-Fructose1,6-bisphosphate [internal_Species] + H+ [internal_Species] | several | - | - | -
EXCHG_ecoli1_fdp_c_to_fdp: Exchange for fdp_c_ecoli1 from single species ecoli1 to exchange compartment | D-Fructose1,6-bisphosphate [internal_Species] + EXCHG_ecoli1_fdp_c_to_fdp_PSEUDOMET_REV [exchg] → Exchange compartment metabolite fdp [exchange] + EXCHG_ecoli1_fdp_c_to_fdp_PSEUDOMET_FWD [exchg] | several | - | - | - Closed in the default model.
fdp_c_to_fdp_PSEUDOREAC2_FWD_ecoli1 | EXCHG_ecoli1_fdp_c_to_fdp_PSEUDOMET_FWD [exchg] + 0.333333 H2O [internal_Species] + 0.333333 ATP [internal_Species] → 0.333333 ADP [external_Species] + 0.333333 H+ [internal_Species] + 0.333333 Phosphate [external_Species] | several | - | - | -
EXCHG_ecoli1_f6p_c_to_f6p: Exchange for f6p_c_ecoli1 from single species ecoli1 to exchange compartment | D-Fructose6-phosphate [internal_Species] + EXCHG_ecoli1_f6p_c_to_f6p_PSEUDOMET_REV [exchg] → Exchange compartment metabolite f6p [exchange] + EXCHG_ecoli1_f6p_c_to_f6p_PSEUDOMET_FWD [exchg] | several | - | - | - Closed in the default model.
f6p_c_to_f6p_PSEUDOREAC2_FWD_ecoli1 | EXCHG_ecoli1_f6p_c_to_f6p_PSEUDOMET_FWD [exchg] + 0.333333 H2O [internal_Species] + 0.333333 ATP [internal_Species] → 0.333333 ADP [external_Species] + 0.333333 H+ [internal_Species] + 0.333333 Phosphate [external_Species] | several | - | - | -
FBP_ecoli2: FBP | D-Fructose1,6-bisphosphate [internal_Species] + H2O [internal_Species] → D-Fructose6-phosphate [internal_Species] + Phosphate [external_Species] | several | - | - | -
PFK_ecoli2: PFK | ATP [internal_Species] + D-Fructose6-phosphate [internal_Species] → ADP [external_Species] + D-Fructose1,6-bisphosphate [internal_Species] + H+ [internal_Species] | several | - | - | -
EXCHG_ecoli2_fdp_c_to_fdp: Exchange for fdp_c_ecoli2 from single species ecoli2 to exchange compartment | D-Fructose1,6-bisphosphate [internal_Species] + EXCHG_ecoli2_fdp_c_to_fdp_PSEUDOMET_REV [exchg] → Exchange compartment metabolite fdp [exchange] + EXCHG_ecoli2_fdp_c_to_fdp_PSEUDOMET_FWD [exchg] | several | - | - | - Closed in the default model.
fdp_c_to_fdp_PSEUDOREAC2_FWD_ecoli2 | EXCHG_ecoli2_fdp_c_to_fdp_PSEUDOMET_FWD [exchg] + 0.333333 H2O [internal_Species] + 0.333333 ATP [internal_Species] → 0.333333 ADP [external_Species] + 0.333333 H+ [internal_Species] + 0.333333 Phosphate [external_Species] | several | - | - | -
EXCHG_ecoli2_f6p_c_to_f6p: Exchange for f6p_c_ecoli2 from single species ecoli2 to exchange compartment | D-Fructose6-phosphate [internal_Species] + EXCHG_ecoli2_f6p_c_to_f6p_PSEUDOMET_REV [exchg] → Exchange compartment metabolite f6p [exchange] + EXCHG_ecoli2_f6p_c_to_f6p_PSEUDOMET_FWD [exchg] | several | - | - | - Closed in the default model.
f6p_c_to_f6p_PSEUDOREAC2_FWD_ecoli2 | EXCHG_ecoli2_f6p_c_to_f6p_PSEUDOMET_FWD [exchg] + 0.333333 H2O [internal_Species] + 0.333333 ATP [internal_Species] → 0.333333 ADP [external_Species] + 0.333333 H+ [internal_Species] + 0.333333 Phosphate [external_Species] | several | - | - | -